Valine, leucine and isoleucine biosynthesis - Rickettsia prowazekii NMRC Madrid E
KEGG pathway rpn00290
Organism: Rickettsia prowazekii NMRC Madrid E (Prokaryotes > Bacteria > Alphaproteobacteria > Rickettsia)
Genes are placed on KEGG's reference pathway by orthology. The organism may not use every step.
Class: Metabolism > Amino acid metabolism

Reactions:
  3-Methyl-2-oxobutanoic acid => L-Valine. L-Valine + 2-Oxoglutarate <=> 3-Methyl-2-oxobutanoic acid + L-Glutamate (R01214, EC 2.6.1.42). Catalysed by branched-chain amino acid aminotransferase: H374_6430.
  (S)-3-Methyl-2-oxopentanoic acid => L-Isoleucine. L-Isoleucine + 2-Oxoglutarate <=> (S)-3-Methyl-2-oxopentanoic acid + L-Glutamate (R02199, EC 2.6.1.42). Catalysed by branched-chain amino acid aminotransferase: H374_6430.
  L-Leucine <=> 4-Methyl-2-oxopentanoate. L-Leucine + 2-Oxoglutarate <=> 4-Methyl-2-oxopentanoate + L-Glutamate (R01090, EC 2.6.1.42). Catalysed by branched-chain amino acid aminotransferase: H374_6430.
